One subsystem of AGORA2 Escherichia coli PA35, a genome-scale metabolic model of Escherichia coli PA35, version 2.01: 10 reactions and 12 genes.

- L-alanine <-> D-alanine in the cytosol. Alanine Racemase (EC 5.1.1.1), encoded by 1051352.3.2002.peg or 1051352.3.5229.peg.
- 2 D-alanine + ATP -> ADP + D-Alanyl-D-alanine + H+ + phosphate in the cytosol. D-alanine--D-alanine ligase (EC 6.3.2.4), no gene assigned.
- D-alanine + FAD + H2O -> FADH2 + Ammonium + Pyruvate in the cytosol. D-Amino acid dehydrogenase (EC 1.4.99.1), encoded by BC24_RS15565.
- N(omega)-(L-Arginino)succinate <-> L-arginine + Fumarate in the cytosol. Argininosuccinate Lyase (EC 4.3.2.1), encoded by 1051352.3.1938_25.peg or 1051352.3.5070_26.peg.
- L-aspartate + ATP + L-citrulline -> AMP + N(omega)-(L-Arginino)succinate + H+ + Diphosphate in the cytosol. Argininosuccinate Synthase (EC 6.3.4.5), encoded by 1051352.3.4247_23.peg.
- L-aspartate + ATP + L-glutamine + H2O -> AMP + L-asparagine + L-glutamate + H+ + Diphosphate in the cytosol. Asparagine Synthase (Glutamine-Hydrolysing) (EC 6.3.5.4), encoded by 1051352.3.1173_11.peg.
- L-asparagine + H2O -> L-aspartate + Ammonium in the cytosol. L-Asparagine Amidohydrolase / Cyanoamino Acid Metabolism / Nitrogen Metabolism Ec:3.5.1.1 Ec:3.5.1.38, encoded by 1051352.3.2630_16.peg or 1051352.3.5335_15.peg.
- L-aspartate + ATP + Ammonium -> AMP + L-asparagine + H+ + Diphosphate in the cytosol. asparagine synthetase (EC 6.3.1.1), encoded by 1051352.3.4854.peg.
- L-aspartate -> Fumarate + Ammonium in the cytosol. L-aspartase (EC 4.3.1.1), encoded by BC24_RS06550.
- 2-Oxoglutarate + L-aspartate <-> L-glutamate + Oxaloacetate in the cytosol. Aspartate Transaminase (EC 2.6.1.1), encoded by 1051352.3.1480.peg.

Genes: 1051352.3.2002.peg, 1051352.3.5229.peg, 1051352.3.1938_25.peg, 1051352.3.5070_26.peg, 1051352.3.4247_23.peg, 1051352.3.1173_11.peg, 1051352.3.4854.peg, BC24_RS06550, 1051352.3.1480.peg, BC24_RS15565, 1051352.3.2630_16.peg, 1051352.3.5335_15.peg

Subsystem: Alanine and aspartate metabolism